TBhypo3463_SEED_model (celawson87/reverseEcology): Pentose and glucuronate interconversions
Organism: an organism or community that the file does not name
6 reactions and 6 genes.
The model file names no subsystems; reactions are grouped by the subsystem or pathway that their identifiers have in BiGG, VMH, KEGG or MetaCyc, so a group may be only a fragment of its pathway.

reaction | equation | compartment | EC | gene rule | PMID
rxn01292_c0: L-Arabinose ketol-isomerase | L-Arabinose <-> L-Ribulose | cytosol_0 | 5.3.1.4 | kb|g.261659.CDS.346 | -
rxn01390_c0: ATP:L-rhamnulose 1-phosphotransferase | ATP + L-Lyxulose <-> ADP + L-Xylulose 1-phosphate | cytosol_0 | 2.7.1.5 | kb|g.261659.CDS.175 | -
rxn00196_c0: 2,5-dioxopentanoate:NADP+ 5-oxidoreductase | 2,5-Dioxopentanoate + NADP + H2O -> 2 H+ + 2-Oxoglutarate + NADPH | cytosol_0 | 1.2.1.26 | kb|g.261659.CDS.312 | -
rxn01044_c0: D-Xylose ketol-isomerase | Xylose <-> D-Lyxulose | cytosol_0 | 5.3.1.5 | kb|g.261659.CDS.132 | -
rxn01199_c0: ATP:D-xylulose 5-phosphotransferase | ATP + D-Lyxulose <-> D-Xylulose5-phosphate + ADP | cytosol_0 | 2.7.1.17 | kb|g.261659.CDS.254 | -
rxn00211_c0: UDPglucose:NAD+ oxidoreductase | H2O + UDP-glucose + 2 NAD <-> 3 H+ + 2 NADH + UDPglucuronate | cytosol_0 | 1.1.1.22 | kb|g.261659.CDS.259 | -

Genes: kb|g.261659.CDS.254, kb|g.261659.CDS.346, kb|g.261659.CDS.175, kb|g.261659.CDS.312, kb|g.261659.CDS.132, kb|g.261659.CDS.259